Threonine and Lysine Metabolism in Gracilibacillus timonensis Marseille P2481
Subsystem of EMBL GEMs Gracilibacillus timonensis Marseille P2481, a genome-scale metabolic model of Gracilibacillus timonensis Marseille P2481. It holds 13 reactions and 14 genes.
The model file names no subsystems; reactions are grouped by the subsystem or pathway that their identifiers have in BiGG, VMH, KEGG or MetaCyc, so a group may be only a fragment of its pathway.

- L-Aspartate + ATP ⇌ 4-Phospho-L-aspartate + ADP in the cytosol. Aspartate kinase (EC 2.7.2.4), encoded by WP_066193056.1 or WP_066193720.1.
- L-Aspartate 4-semialdehyde + NADP+ + Phosphate ⇌ 4-Phospho-L-aspartate + H+ + NADPH in the cytosol. Aspartate-semialdehyde dehydrogenase (EC 1.2.1.11), encoded by WP_066193722.1.
- L-Homoserine + NADP+ ⇌ L-Aspartate 4-semialdehyde + H+ + NADPH in the cytosol. Homoserine dehydrogenase (NADPH) (EC 1.1.1.3), encoded by WP_066192556.1.
- L-Aspartate 4-semialdehyde + Pyruvate → 2,3-Dihydrodipicolinate + H+ + 2 H2O in the cytosol. Dihydrodipicolinate synthase, encoded by WP_066189941.1 or WP_066196546.1.
- 2,3-Dihydrodipicolinate + H+ + NADPH → NADP+ + 2,3,4,5-Tetrahydrodipicolinate in the cytosol. Dihydrodipicolinate reductase (NADPH) (EC 1.3.1.26), encoded by WP_066193237.1.
- H2O + Succinyl-CoA + 2,3,4,5-Tetrahydrodipicolinate → CoA + N-Succinyl-2-L-amino-6-oxoheptanedioate in the cytosol. Tetrahydrodipicolinate succinylase (EC 2.3.1.117), encoded by WP_066192383.1.
- 2-Oxoglutarate + N-Succinyl-LL-2,6-diaminoheptanedioate ⇌ L-Glutamate + N-Succinyl-2-L-amino-6-oxoheptanedioate in the cytosol. Succinyldiaminopimelate transaminase (EC 2.6.1.17), no gene assigned.
- ATP + L-Homoserine → ADP + H+ + O-Phospho-L-homoserine in the cytosol. Homoserine kinase (EC 2.7.1.39), encoded by WP_066192561.1.
- H2O + O-Phospho-L-homoserine → Phosphate + L-Threonine in the cytosol. Threonine synthase (EC 4.2.3.1), encoded by WP_066192559.1.
- H2O + N-Succinyl-LL-2,6-diaminoheptanedioate → LL-2,6-Diaminoheptanedioate + Succinate in the cytosol. Succinyl-diaminopimelate desuccinylase (EC 3.5.1.18), encoded by WP_066190840.1.
- LL-2,6-Diaminoheptanedioate ⇌ Meso-2,6-Diaminoheptanedioate in the cytosol. Diaminopimelate epimerase (EC 5.1.1.7), encoded by WP_066192575.1.
- Meso-2,6-Diaminoheptanedioate + H+ → CO2 + L-Lysine in the cytosol. Diaminopimelate decarboxylase (EC 4.1.1.20), encoded by WP_066193118.1.
- H+ + L-Lysine → 1,5-Diaminopentane + CO2 in the cytosol. Lysine decarboxylase (EC 4.1.1.18), encoded by WP_066185764.1.

Genes: WP_066193722.1, WP_066193056.1, WP_066193720.1, WP_066193118.1, WP_066192575.1, WP_066193237.1, WP_066189941.1, WP_066196546.1, WP_066192556.1, WP_066192561.1, WP_066185764.1, WP_066190840.1, WP_066192383.1, WP_066192559.1